1916227.0 (lanl/friendlyNets): 6-hydroxymethyl-dihydropterin diphosphate biosynthesis II (Methanocaldococcus)
Organism: Candidatus Gastranaerophilales bacterium HUM_14
3 reactions.
The model file names no subsystems; reactions are grouped by the subsystem or pathway that their identifiers have in BiGG, VMH, KEGG or MetaCyc, so a group may be only a fragment of its pathway.

1. GTP cyclohydrolase IV, EC 3.5.4.39
   H2O + GTP -> PPi + Formate + 2 H+ + (4R)-4-[(S)-(2-amino-4-oxo-3,4,7,8-tetrahydropteridin-6-yl)(hydroxy)methyl]-1,3,2-dioxaphospholan-2-olate 2-oxide  (cytosol)

2. 7,8-dihydroneopterin 2',3'-cyclic phosphate 2'-phosphodiesterase
   (4R)-4-[(S)-(2-amino-4-oxo-3,4,7,8-tetrahydropteridin-6-yl)(hydroxy)methyl]-1,3,2-dioxaphospholan-2-olate 2-oxide + H2O -> (1S,2R)-1-(2-amino-4-oxo-3,4,7,8-tetrahydropteridin-6-yl)-1,3-dihydroxypropan-2-yl phosphate + H+  (cytosol)

3. RXN-12358, EC 3.6.1.-
   H2O + (1S,2R)-1-(2-amino-4-oxo-3,4,7,8-tetrahydropteridin-6-yl)-1,3-dihydroxypropan-2-yl phosphate -> Phosphate + Dihydroneopterin  (cytosol)